Gut microbiome atlas model msp_0618: genome-scale metabolic model of Turicimonas muris (metagenomic species pangenome msp_0618)
An automatically built model of a metagenomic species pangenome from the Human Gut Microbiome Atlas. It has no gene rules.

The model has 1509 reactions, 1533 metabolites and 0 genes. Metabolites by compartment: cytosol 1391, boundary 137, extracellular 4, extracellularC 1.
The model file names no subsystems; reactions are grouped by the subsystem or pathway that their identifiers have in BiGG, VMH, KEGG or MetaCyc, so a group may be only a fragment of its pathway.

Subsystems (reactions, genes):
- Reactions with no subsystem: 446, 0
- Transport: 150, 0
- Exchange and demand reactions: 128, 0
- Purine metabolism: 67, 0
- Fatty acid biosynthesis: 41, 0
- Pyrimidine metabolism: 33, 0
- Arginine and proline metabolism: 25, 0
- Cysteine and methionine metabolism: 22, 0
- Porphyrin and chlorophyll metabolism: 18, 0
- Lipopolysaccharide biosynthesis: 17, 0
- Aminoacyl-tRNA biosynthesis: 17, 0
- Glycine, serine and threonine metabolism: 16, 0
- Phenylalanine, tyrosine and tryptophan biosynthesis: 16, 0
- Glycolysis / Gluconeogenesis: 15, 0
- Nicotinate and nicotinamide metabolism: 15, 0
- One carbon pool by folate: 15, 0
- Terpenoid backbone biosynthesis: 15, 0
- Amino sugar and nucleotide sugar metabolism: 14, 0
- Galactose metabolism: 14, 0
- Folate biosynthesis: 14, 0
- Histidine metabolism: 14, 0
- Pantothenate and CoA biosynthesis: 13, 0
- Lysine biosynthesis: 13, 0
- Thiamine metabolism: 12, 0
- Valine, leucine and isoleucine biosynthesis: 12, 0
- Phenylalanine metabolism: 11, 0
- Pentose phosphate pathway: 11, 0
- Alanine, aspartate and glutamate metabolism: 10, 0
- Ubiquinone and other terpenoid-quinone biosynthesis: 10, 0
- Glycerolipid metabolism: 10, 0
- Riboflavin metabolism: 9, 0
- Glyoxylate and dicarboxylate metabolism: 9, 0
- Peptidoglycan biosynthesis: 9, 0
- Drug metabolism - other enzymes: 9, 0
- Starch and sucrose metabolism: 8, 0
- Tryptophan metabolism: 8, 0
- Valine, leucine and isoleucine degradation: 8, 0
- Fatty acid elongation: 8, 0
- Benzoate degradation: 8, 0
- Nitrogen metabolism: 7, 0
- Pyruvate metabolism: 7, 0
- Citrate cycle (TCA cycle): 7, 0
- Glycerophospholipid metabolism: 7, 0
- Vitamin B6 metabolism: 6, 0
- Glutathione metabolism: 6, 0
- Streptomycin biosynthesis: 6, 0
- alpha-Linolenic acid metabolism: 6, 0
- Methane metabolism: 5, 0
- Pentose and glucuronate interconversions: 5, 0
- Sulfur metabolism: 5, 0
- Fructose and mannose metabolism: 5, 0
- Butanoate metabolism: 5, 0
- Cyanoamino acid metabolism: 5, 0
- Primary bile acid biosynthesis: 5, 0
- Xylene degradation: 5, 0
- Fluorobenzoate degradation: 5, 0
- D-Glutamine and D-glutamate metabolism: 4, 0
- beta-Alanine metabolism: 4, 0
- Propanoate metabolism: 4, 0
- Limonene and pinene degradation: 4, 0
- Fatty Acid Degradation: 3, 0
- Taurine and hypotaurine metabolism: 3, 0
- D-Alanine metabolism: 3, 0
- Phosphonate and phosphinate metabolism: 3, 0
- Biotin metabolism: 3, 0
- Inositol phosphate metabolism: 3, 0
- Ascorbate and aldarate metabolism: 3, 0
- Lysine degradation: 3, 0
- D-Arginine and D-ornithine metabolism: 3, 0
- Chloroalkane and chloroalkene degradation: 3, 0
- Aminobenzoate degradation: 3, 0
- Styrene degradation: 3, 0
- Naphthalene degradation: 3, 0
- Nitrotoluene degradation: 3, 0
- Carbon fixation in photosynthetic organisms: 2, 0
- Tyrosine metabolism: 2, 0
- Toluene degradation: 2, 0
- Caprolactam degradation: 2, 0
- Selenocompound metabolism: 2, 0
- Butirosin and neomycin biosynthesis: 2, 0
- adenosylcobalamin biosynthesis II (aerobic): 2, 0
- tetrahydropteridine recycling: 2, 0
- Lipoic acid metabolism: 2, 0
- (aminomethyl)phosphonate degradation: 1, 0
- nylon-6 oligomer degradation: 1, 0
- pyruvate fermentation to acetate and lactate I: 1, 0
- superoxide radicals degradation: 1, 0
- glucose and glucose-1-phosphate degradation: 1, 0
- superpathway of chorismate metabolism: 1, 0
- Dioxin degradation: 1, 0
- Synthesis and degradation of ketone bodies: 1, 0
- superpathway of (Kdo)2-lipid A biosynthesis: 1, 0
- succinoglycan biosynthesis: 1, 0
- L-lysine biosynthesis I: 1, 0
- C5-Branched dibasic acid metabolism: 1, 0
- Polyketide sugar unit biosynthesis: 1, 0
- L-cysteine degradation III: 1, 0
- superpathway of seleno-compound metabolism: 1, 0
- enterobacterial common antigen biosynthesis: 1, 0
- Phenylpropanoid biosynthesis: 1, 0
- galactitol degradation: 1, 0
- Chlorocyclohexane and chlorobenzene degradation: 1, 0
- unsaturated, even numbered fatty acid beta-oxidation: 1, 0
- Polycyclic aromatic hydrocarbon degradation: 1, 0
- Biosynthesis of ansamycins: 1, 0
- Biosynthesis of vancomycin group antibiotics: 1, 0
- Bisphenol degradation: 1, 0
- long-chain fatty acid activation: 1, 0
- N-Glycan biosynthesis: 1, 0
- S-adenosyl-L-methionine cycle I: 1, 0
- Ether lipid metabolism: 1, 0
- Glycosphingolipid biosynthesis - ganglio series: 1, 0
- Penicillin and cephalosporin biosynthesis: 1, 0
- UREA CYCLE: 1, 0
- vancomycin resistance I: 1, 0
- Biosynthesis of unsaturated fatty acids: 1, 0
- Geraniol degradation: 1, 0
- heptadecane biosynthesis: 1, 0
- 9-decynoate biosynthesis: 1, 0
- superpathway of cytosolic glycolysis (plants), pyruvate dehydrogenase and TCA cycle: 1, 0
- superpathway of fatty acid biosynthesis II (plant): 1, 0
- palmitate biosynthesis I (animals and fungi): 1, 0
- superpathway of branched chain amino acid biosynthesis: 1, 0
- superpathway of methylglyoxal degradation: 1, 0
- Sphingolipid metabolism: 1, 0
- Drug metabolism - cytochrome P450: 1, 0
- ketogluconate metabolism: 1, 0
- ATP biosynthesis: 1, 0
- L-leucine degradation I: 1, 0

Biomass reaction Biomass_Bacteria: 54.613 H2O + 59.98 ATP + 0.001787 NAD + 4.5e-05 NADH + 0.000335 NADPH + 0.000112 NADP + 0.000168 CoA + 0.01128 NH3 + 0.000223 FAD + 0.000223 Pyridoxal phosphate + 0.000223 S-Adenosyl-L-methionine + 0.000279 Acetyl-CoA + 0.2557 L-Glutamate + 0.000223 Heme + 0.003008 Mn2+ + 0.5953 Glycine + 0.003008 Zn2+ + 0.4991 L-Alanine + 0.2091 GTP + 0.3334 L-Lysine + 0.2342 L-Aspartate + 0.000223 GSH + 0.00376 Sulfate + 0.2874 L-Arginine + 0.1298 CTP + 0.2557 L-Glutamine + 0.2097 L-Serine + 0.000223 TPP + 0.003008 Cu2+ + 0.1493 L-Methionine + 0.1401 UTP + 0.004512 Ca2+ + 0.05523 L-Tryptophan + 0.18 L-Phenylalanine + 0.134 L-Tyrosine + 3.1e-05 Malonyl-CoA + 9.8e-05 Succinyl-CoA + 0.08899 L-Cysteine + 0.000223 Tetrahydrofolate + 0.004512 Cl- + 0.4378 L-Leucine + 0.02481 dATP + 0.03327 Putrescine + 0.0921 L-Histidine + 0.000223 5-10-Methylenetetrahydrofolate + 0.2148 L-Proline + 0.2342 L-Asparagine + 0.003008 Co2+ + 0.4119 L-Valine + 0.2465 L-Threonine + 0.000223 10-Formyltetrahydrofolate + 0.000223 Chorismate + 0.000223 Riboflavin + 0.02561 dGTP + 0.007519 Mg + 0.006744 Spermidine + 0.2823 L-Isoleucine + 0.000223 5-Methyltetrahydrofolate + 0.02561 dCTP + 0.02481 TTP + 0.000223 Siroheme + 5.5e-05 Bactoprenyl diphosphate + 0.006767 Fe2+ + 0.006767 fe3 + 0.001345 two linked disacharide tripeptide murein units (uncrosslinked, middle of chain) + 0.000605 two disacharide linked murein units, tripeptide crosslinked tetrapeptide (A2pm->D-ala) (middle of chain) + 0.005381 two linked disacharide tetrapeptide murein units (uncrosslinked, middle of chain) + 0.005448 two disacharide linked murein units, tetrapeptide corsslinked tetrapeptide (A2pm->D-ala) (middle of chain) + 0.000673 three disacharide linked murein units (tetrapeptide crosslinked tetrapeptide (A2pm->D-ala) & tetrapeptide corsslinked tetrapeptide (A2pm->D-ala)) (middle of chain) => 59.81 ADP + 58.8062 Phosphate + 0.7498 PPi + 59.81 H+ + Biomass